blankName (saracardoso/Metabolic_Models): Histidine metabolism
Organism: Homo sapiens
15 reactions and 45 genes.

- 5-formiminotetrahydrofolate + glutamate => H+ + N-formimino-L-glutamate + THF in the cytosol. MAR04658 (EC 2.1.2.5), encoded by FTCD. PMID 10773664, 13672973, 14697341, 15272307, 7050870, 9677387. Closed in the default model.
- 4-aminobutyrate + ATP + histidine => AMP + H+ + homocarnosine + PPi in the cytosol. Formation of homocarnosine (EC 6.3.2.11), encoded by CARNS1. PMID 448355, 487087.
- H2O + homocarnosine => 4-aminobutyrate + histidine in the cytosol. Hydrolysis of homocarnosine (EC 3.4.13.18, 3.4.13.20), encoded by CNDP2 or CNDP1. PMID 2334521, 4026801.
- H+ + histidine => CO2 + histamine in the cytosol. MAR04428 (EC 4.1.1.22, 4.1.1.28), encoded by DDC or HDC. PMID 11513473, 6778871.
- histamine + SAM => H+ + N-methylhistamine + SAH in the cytosol. MAR04429 (EC 2.1.1.8), encoded by HNMT.
- H2O + N-methylhistamine + O2 => H+ + H2O2 + methylimidazole-acetaldehyde + NH3 in the cytosol. MAR04430 (EC 1.4.3.4), encoded by AOC1 or MAOB or AOC3 or AOC2 or MAOA.
- H2O + methylimidazole-acetaldehyde + NAD+ => 2 H+ + methylimidazoleacetic acid + NADH in the cytosol. MAR04431 (EC 1.2.1.5), encoded by ALDH3B1 or ALDH3A1 or ALDH3B2 or ALDH1A3.
- H2O + histamine + O2 => H+ + H2O2 + imidazole-4-acetaldehyde + NH3 in the cytosol. MAR08783 (EC 1.4.3.6, 1.4.3.21, 1.4.3.22), encoded by AOC1 or AOC3 or AOC2.
- H2O + imidazole-4-acetaldehyde + NAD+ => 2 H+ + imidazole-4-acetate + NADH in the cytosol. MAR08784 (EC 1.2.1.3), encoded by ALDH3A2 or ALDH2 or ALDH1B1 or ALDH9A1 or ALDH7A1.
- histidine => H+ + NH3 + urocanate in the cytosol. MAR04437 (EC 4.3.1.3), encoded by HAL. PMID 9432011.
- H2O + urocanate => 4-imidazolone-5-propanoate in the cytosol. MAR04712 (EC 4.2.1.49), encoded by UROC1. PMID 14702039. Closed in the default model.
- 4-imidazolone-5-propanoate + H2O => H+ + N-formimino-L-glutamate in the cytosol. MAR04660 (EC 3.5.2.7), encoded by AMDHD1. PMID 13739526, 13914653. Closed in the default model.
- histidine + SAM <=> H+ + SAH + 3-Methylhistidine in the cytosol. Formation of Methyl-Histidine (EC 2.1.1.-), no gene assigned. PMID 21962087.
- acetyl-CoA + S-[2-carboxy-1-(1H-imidazol-4-yl)ethyl]-L-cysteine => CoA + H+ + N-acetyl-S-[2-carboxy-1-(1H-imidazol-4-yl)ethyl]-L-cysteine in the cytosol. MAR05338 (EC 2.3.1.199), encoded by ELOVL5 or ELOVL1 or ELOVL4 or ELOVL3 or ELOVL7 or ELOVL6 or ELOVL2. PMID 8898873, 11669511. Closed in the default model.
- H2O + N-acetyl-S-[2-carboxy-1-(1H-imidazol-4-yl)ethyl]-L-cysteine => acetate + S-[2-carboxy-1-(1H-imidazol-4-yl)ethyl]-L-cysteine in the cytosol. MAR05339 (EC 3.5.1.-), encoded by SIRT2 or SIRT6 or ACER3 or SIRT1 or SIRT5 or OARD1 or ACY3 or MACROD1 or NAAA or SIRT3 or NTAQ1 or NTAN1 or MACROD2 or SIRT7. PMID 11669511, 8898873. Closed in the default model.